One subsystem of iNpar (maureencarey/paradigm), a genome-scale metabolic model of an organism or community that the file does not name: 6 reactions.
The model file names no subsystems; reactions are grouped by the subsystem or pathway that their identifiers have in BiGG, VMH, KEGG or MetaCyc, so a group may be only a fragment of its pathway.

1. Fatty acyl CoA synthase  n C80CoA   lumped reaction, EC 2.3.1.86
   Acetyl-CoA + 9 H+ + 3 Malonyl CoA + 6 NADPH -> 3 CO2 + 3 CoA + 3 H2O + 6 NADP+ + Octanoyl-CoA (n-C8:0CoA)  (cytoplasm)

2. Fatty acyl CoA synthase  n C100CoA, EC 2.3.1.86
   3 H+ + Malonyl CoA + 2 NADPH + Octanoyl-CoA (n-C8:0CoA) -> CO2 + CoA + Decanoyl-CoA (n-C10:0CoA) + H2O + 2 NADP+  (cytoplasm)

3. Fatty acyl CoA synthase  n C120CoA, EC 2.3.1.86
   Decanoyl-CoA (n-C10:0CoA) + 3 H+ + Malonyl CoA + 2 NADPH -> CO2 + CoA + Dodecanoyl-CoA (n-C12:0CoA) + H2O + 2 NADP+  (cytoplasm)

4. Fatty acyl CoA synthase  n C140CoA, EC 2.3.1.86
   Dodecanoyl-CoA (n-C12:0CoA) + 3 H+ + Malonyl CoA + 2 NADPH -> CO2 + CoA + H2O + 2 NADP+ + Tetradecanoyl-CoA (n-C14:0CoA)  (cytoplasm)

5. Fatty acyl CoA synthase  n C160CoA, EC 2.3.1.86
   3 H+ + Malonyl CoA + 2 NADPH + Tetradecanoyl-CoA (n-C14:0CoA) -> CO2 + CoA + H2O + 2 NADP+ + Palmitoyl-CoA (n-C16:0CoA)  (cytoplasm)

6. Fatty acyl CoA synthase  n C180CoA, EC 2.3.1.86
   3 H+ + Malonyl CoA + 2 NADPH + Palmitoyl-CoA (n-C16:0CoA) -> CO2 + CoA + H2O + 2 NADP+ + Stearoyl-CoA (n-C18:0CoA)  (cytoplasm)

Subsystem: Fatty acid elongation